Inositol phosphate metabolism in Salmonella enterica subsp enterica serovar Agona str 68 U 05
Subsystem of AGORA2 Salmonella enterica subsp enterica serovar Agona str 68 U 05, a genome-scale metabolic model of Salmonella enterica subsp enterica serovar Agona str 68 U 05, version 2.01. It holds 16 reactions and 19 genes.

- H2O + 1-phosphatidyl-1D-myo-inositol 3,4-bisphosphate(5-) → 1-phosphatidyl-1D-myo-inositol 3-phosphate(3-) + phosphate in the cytosol. 1-Phosphatidyl-1D-Myo-Inositol-3, 4-Bisphosphate 4-Phosphohydrolase (EC 3.1.3.66), encoded by SA68_RS27580.
- H2O + 1-phosphatidyl-1D-myo-inositol 3,4-bisphosphate(5-) → 1-phosphatidyl-1D-myo-inositol 4-phosphate(3-) + phosphate in the cytosol. Phosphatidylinositol-3, 4, 5-Trisphosphate 3-Phosphatase (EC 3.1.3.67), encoded by WP_000106854.1.
- ATP + 1-phosphatidyl-1D-myo-inositol 4-phosphate(3-) ⇌ ADP + H+ + phosphatidylinositol 4,5-bisphosphate in the cytosol. ATP:1-phosphatidyl-1D-myo-inositol-4-phosphate 5-phosphotransferase, encoded by WP_000983569.1 or WP_000818621.1.
- H2O + 1-phosphatidyl-1D-myo-inositol 3,4,5-trisphosphate(7-) ⇌ phosphatidylinositol 4,5-bisphosphate + phosphate in the cytosol. Phosphatidylinositol-3,4,5-trisphosphate 3-phosphohydrolase, encoded by WP_000948795.1.
- H2O + 1D-myo-Inositol 1,3-bisphosphate → 1D-myo-inositol 1-phosphate(2-) + phosphate in the cytosol. Inositol-1, 3-Bisphosphate 3-Phosphatase (EC 3.1.3.64), encoded by WP_000106854.1.
- H2O + 1D-myo-inositol 1-phosphate(2-) → myo-inositol + phosphate in the cytosol. Myo-Inositol 1-Phosphatase (EC 3.1.3.25), encoded by SA68_RS14745.
- myo-inositol + NAD+ → 2-Inosose + H+ + NADH in the cytosol. inositol 2 dehydrogenase (EC 1.1.1.18), encoded by WP_000172704.1 or WP_000736098.1.
- 2-Inosose → D-2,3-Diketo 4-deoxy-epi-inositol + H2O in the cytosol. 2-Inosose dehydratase (EC 4.2.1.44), encoded by SA68_RS27475.
- D-2,3-Diketo 4-deoxy-epi-inositol + H2O → 2-deoxy-5-keto-D-gluconic acid + H+ in the cytosol. D-2,3-Diketo 4-deoxy-epi-inositol dehydratase (EC 3.7.1), encoded by SA68_RS27445.
- 5-Deoxy glucuronic acid ⇌ 2-deoxy-5-keto-D-gluconic acid in the cytosol. 5-deoxy-glucuronate isomerase (EC 5.3.1.-) (EC 5.3.1.30), encoded by SA68_RS27490 or WP_000002010.1.
- ATP + 2-deoxy-5-keto-D-gluconic acid → ADP + 6-phosphonato-5-dehydro-2-deoxy-D-gluconate(3-) + H+ in the cytosol. 2-Deoxy-5-Keto-D-gluconate kinase (EC 2.7.1.92), encoded by (SA68_RS27490 or WP_000002010.1) and SA68_RS27450.
- D-2,3-Diketo 4-deoxy-epi-inositol + H2O → 5-Deoxy glucuronic acid + H+ in the cytosol. D-2,3-Dikety 4-deoxy-epi-inisitol dehydratase (EC 3.7.1.22), encoded by SA68_RS27445 or (SA68_RS21670 or WP_001098923.1).
- H2O + 1D-myo-Inositol 3,4-bisphosphate → 1D-myo-inositol 3-phosphate(2-) + phosphate in the cytosol. Inositol-3, 4-Bisphosphate 4-Phosphatase (EC 3.1.3.66), encoded by SA68_RS27580.
- H2O + 1D-myo-inositol 3-phosphate(2-) → myo-inositol + phosphate in the cytosol. Myo-Inositol 3-Phosphatase (EC 3.1.3.25), encoded by SA68_RS14745.
- H2O + 1D-myo-inositol 4-phosphate(2-) → myo-inositol + phosphate in the cytosol. Myo-Inositol 4-Phosphatase (EC 3.1.3.25), encoded by SA68_RS14745.
- H2O + myo-inositol hexakisphosphate(12-) ⇌ myo-inositol 1,3,4,5,6-pentakisphosphate(10-) + phosphate in the cytosol. myo-Inositol-hexakisphosphate 6-phosphohydrolase, encoded by WP_001132983.1 or SA68_RS29510 or SA68_RS25460 or SA68_RS24185.

Genes: SA68_RS27475, SA68_RS27490, WP_000002010.1, SA68_RS27450, SA68_RS27445, SA68_RS21670, WP_001098923.1, SA68_RS27580, WP_000106854.1, WP_000172704.1, WP_000736098.1, SA68_RS14745, WP_001132983.1, SA68_RS29510, SA68_RS25460, SA68_RS24185, WP_000948795.1, WP_000983569.1, WP_000818621.1